One subsystem of blankName (saracardoso/Metabolic_Models), a genome-scale metabolic model of Homo sapiens: 32 reactions and 24 genes.

1. MAR00815, EC 2.4.1.92
   LacCer pool + UDP-N-acetyl-D-galactosamine => GA2 + H+ + UDP  (cytosol)
   Genes: B4GALNT1 Closed in the default model.

2. MAR00816, EC 2.4.1.62
   GA2 + UDP-galactose => GA1 + H+ + UDP  (cytosol)
   Genes: B3GALT4 Closed in the default model.

3. MAR00817, EC 2.4.99.4
   CMP-N-acetylneuraminate + GA1 => CMP + GM1b + H+  (cytosol)
   Genes: ST3GAL1 or ST3GAL4 or ST3GAL2

4. MAR00822, EC 2.4.99.-
   CMP-N-acetylneuraminate + GM1b => CMP + GD1c + H+  (cytosol)
   Genes: ST8SIA5 Closed in the default model.

5. MAR00823, EC 2.4.99.-, 2.4.99.7
   CMP-N-acetylneuraminate + GM1b => CMP + GD1a + H+  (cytosol)
   Genes: ST6GALNAC5 or ST6GALNAC4 or ST6GALNAC6 or ST6GALNAC3

6. MAR00838, EC 3.2.1.18
   GD1a + H2O => GM1 + N-acetylneuraminate  (cytosol)
   Genes: NEU2 or NEU3 or NEU4 or NEU1 Closed in the default model.

7. MAR00830, EC 3.2.1.23
   GM1 + H2O => galactose + GM2  (cytosol)
   Genes: LCT and GLB1L and GLB1 and TMPPE Closed in the default model.

8. MAR00828, EC 3.2.1.52
   GM2 + H2O => GM3 + N-acetylgalactosamine  (cytosol)
   Genes: HEXB or HEXD or HEXA

9. MAR00825, EC 3.2.1.18
   GM3 + H2O => LacCer pool + N-acetylneuraminate  (cytosol)
   Genes: NEU2 or NEU3 or NEU4 or NEU1 Closed in the default model.

10. MAR00824, EC 2.4.99.9
   CMP-N-acetylneuraminate + LacCer pool => CMP + GM3 + H+  (cytosol)
   Genes: ST3GAL5 Closed in the default model.

11. MAR00827, EC 2.4.1.92
   GM3 + UDP-N-acetyl-D-galactosamine => GM2 + H+ + UDP  (cytosol)
   Genes: B4GALNT1 Closed in the default model.

12. MAR00829, EC 2.4.1.62
   GM2 + UDP-galactose => GM1 + H+ + UDP  (cytosol)
   Genes: B3GALT4 Closed in the default model.

13. MAR00837, EC 2.4.99.4
   CMP-N-acetylneuraminate + GM1 => CMP + GD1a + H+  (cytosol)
   Genes: ST3GAL1 or ST3GAL4 or ST3GAL2 Closed in the default model.

14. MAR00839, EC 2.4.99.-
   CMP-N-acetylneuraminate + GD1a => CMP + GT1a + H+  (cytosol)
   Genes: ST8SIA5 Closed in the default model.

15. MAR00854, EC 2.4.99.8
   CMP-N-acetylneuraminate + GT1a => CMP + GQ1b + H+  (cytosol)
   Genes: ST8SIA1

16. MAR00847, EC 3.2.1.18
   GQ1b + H2O => GT1b + N-acetylneuraminate  (cytosol)
   Genes: NEU2 or NEU3 or NEU4 or NEU1

17. MAR00845, EC 3.2.1.18
   GT1b + H2O => GD1b + N-acetylneuraminate  (cytosol)
   Genes: NEU2 or NEU3 or NEU4 or NEU1

18. MAR00844, EC 2.4.99.4
   CMP-N-acetylneuraminate + GD1b => CMP + GT1b + H+  (cytosol)
   Genes: ST3GAL1 or ST3GAL4 or ST3GAL2 Closed in the default model.

19. MAR00846, EC 2.4.99.-
   CMP-N-acetylneuraminate + GT1b => CMP + GQ1b + H+  (cytosol)
   Genes: ST8SIA5 Closed in the default model.

20. MAR00848, EC 2.4.99.-
   CMP-N-acetylneuraminate + GT1b => CMP + GQ1balpha + H+  (cytosol)
   Genes: ST6GALNAC6

21. MAR00853, EC 2.4.99.8
   CMP-N-acetylneuraminate + GD1a => CMP + GT1b + H+  (cytosol)
   Genes: ST8SIA1

22. MAR00852, EC 2.4.99.8
   CMP-N-acetylneuraminate + GM1 => CMP + GD1b + H+  (cytosol)
   Genes: ST8SIA1

23. MAR00850, EC 3.2.1.18
   GM2 + H2O => GA2 + N-acetylneuraminate  (cytosol)
   Genes: NEU2 or NEU3 or NEU4 or NEU1 Closed in the default model.

24. MAR00821, EC 3.2.1.52
   GA2 + H2O => LacCer pool + N-acetylgalactosamine  (cytosol)
   Genes: HEXB or HEXD or HEXA

25. MAR00849, EC 2.4.99.9
   CMP-N-acetylneuraminate + GA2 => CMP + GM2 + H+  (cytosol)
   Genes: ST6GALNAC2 or ST3GAL5

26. MAR00851, EC 2.4.99.8
   CMP-N-acetylneuraminate + GM2 => CMP + GD2 + H+  (cytosol)
   Genes: ST8SIA1

27. MAR00843, EC 2.4.1.62
   GD2 + UDP-galactose => GD1b + H+ + UDP  (cytosol)
   Genes: B3GALT4

28. MAR00841, EC 2.4.99.8
   CMP-N-acetylneuraminate + GM3 => CMP + GD3 + H+  (cytosol)
   Genes: ST8SIA1

29. MAR00842, EC 2.4.1.92
   GD3 + UDP-N-acetyl-D-galactosamine => GD2 + H+ + UDP  (cytosol)
   Genes: B4GALNT1 Closed in the default model.

30. MAR00855, EC 2.4.99.8, 2.4.99.-
   CMP-N-acetylneuraminate + GD3 => CMP + GT3 + H+  (cytosol)
   Genes: ST8SIA5 or ST8SIA1

31. MAR00819, EC 3.2.1.23
   GA1 + H2O => GA2 + galactose  (cytosol)
   Genes: LCT and GLB1L and GLB1 and TMPPE

32. MAR00820, EC 2.4.99.9
   CMP-N-acetylneuraminate + GA1 => CMP + GM1 + H+  (cytosol)
   Genes: ST3GAL5

Subsystem: Glycosphingolipid biosynthesis-ganglio series